One subsystem of Lactobacillus plantarum strain MPL16 (Tjmoutinho/Lactobacillus), a genome-scale metabolic model of Lactiplantibacillus plantarum: 9 reactions and 11 genes.
The model file names no subsystems; reactions are grouped by the subsystem or pathway that their identifiers have in BiGG, VMH, KEGG or MetaCyc, so a group may be only a fragment of its pathway.

reaction | equation | compartment | EC | gene rule | PMID
ATP:(R)-mevalonate 5-phosphotransferase | ATP + Mevalonic acid ⇌ ADP + H+ + 5-phosphomevalonate | cytosol | 2.7.1.36 | 1590_._267_._peg_._2234 or 1590_._267_._peg_._158 | -
ATP:(R)-5-phosphomevalonate phosphotransferase | ATP + H+ + 5-phosphomevalonate ⇌ ADP + 5-diphosphomevalonate | cytosol | 2.7.4.2 | 1590_._267_._peg_._2236 | -
ATP:(R)-5-diphosphomevalonate carboxy-lyase (adding ATP; isopentenyl-diphosphate-forming) | ATP + 5-diphosphomevalonate → ADP + Phosphate + CO2 + Isopentenyldiphosphate | cytosol | 4.1.1.33 | 1590_._267_._peg_._2235 | -
trans,trans-Farnesyl-diphosphate:isopentenyl-diphosphate farnesyltranstransferase | Isopentenyldiphosphate + Farnesyldiphosphate → PPi + H+ + Geranylgeranyl diphosphate | cytosol | 2.5.1.29 | (1590_._267_._peg_._615 or 1590_._267_._peg_._674) or 1590_._267_._peg_._616 | -
Isopentenyl-diphosphate delta3-delta2-isomerase | Isopentenyldiphosphate ⇌ DMAPP | cytosol | 5.3.3.2 | 1590_._267_._peg_._2237 | -
Dimethylallyl-diphosphate:isopentenyl-diphosphate | Isopentenyldiphosphate + DMAPP → PPi + H+ + Geranyldiphosphate | cytosol | 2.5.1.1 | 1590_._267_._peg_._2866 | -
Geranyl-diphosphate:isopentenyl-diphosphate geranyltrans-transferase | Isopentenyldiphosphate + Geranyldiphosphate → PPi + H+ + Farnesyldiphosphate | cytosol | 2.5.1.10 | 1590_._267_._peg_._2866 or 1590_._267_._peg_._2866 | -
Undecaprenyl diphosphate synthase | 8 Isopentenyldiphosphate + Farnesyldiphosphate ⇌ 8 PPi + 8 H+ + Bactoprenyl diphosphate | cytosol | 2.5.1.31 | 1590_._267_._peg_._1697 | -
(R)-Mevalonate:NAD+ oxidoreductase (CoA-acetylating) | 2 NAD + CoA + Mevalonic acid ⇌ 2 NADH + 2 H+ + HMG-CoA | cytosol | 1.1.1.88 | 1590_._267_._peg_._3072 | -

Genes: 1590_._267_._peg_._615, 1590_._267_._peg_._674, 1590_._267_._peg_._616, 1590_._267_._peg_._2237, 1590_._267_._peg_._2235, 1590_._267_._peg_._2234, 1590_._267_._peg_._158, 1590_._267_._peg_._3072, 1590_._267_._peg_._2866, 1590_._267_._peg_._2236, 1590_._267_._peg_._1697

Subsystem: Terpenoid backbone biosynthesis